LF82 (PaulineGHG/aucomana): L-glutamine biosynthesis III
Organism: an organism or community that the file does not name
5 reactions and 7 genes.

1. Phosphoenolpyruvate carboxylase (PEPCARBOX-RXN)
   phosphoenolpyruvate + hydrogencarbonate -> phosphate + oxaloacetate  (cytosol)
   Genes: LF82_1696

2. Citrate synthase (CITSYN-RXN)
   acetyl-CoA + H2O + oxaloacetate -> citrate + CoA + H+  (cytosol)
   Genes: (LF82_1740) or (LF82_0875)

3. aconitate hydratase 2 (ACONITATEDEHYDR-RXN)
   citrate <-> cis-aconitate + H2O  (cytosol)
   Genes: (LF82_0018) or (LF82_0019) or (LF82_2626)

4. cis-aconitate hydratase (ACONITATEHYDR-RXN)
   cis-aconitate + H2O <-> D-threo-isocitrate  (cytosol)
   Genes: (LF82_0019) or (LF82_0018) or (LF82_2626)

5. Isocitrate dehydrogenase [NadP] (ISOCITDEH-RXN)
   D-threo-isocitrate + NADP+ <-> 2-oxoglutarate + CO2 + NADPH  (cytosol)
   Genes: LF82_1086

Genes: LF82_0018, LF82_0019, LF82_2626, LF82_1740, LF82_0875, LF82_1086, LF82_1696